Galactose metabolism in Escherichia coli ETEC H10407
Subsystem of AGORA2 Escherichia coli ETEC H10407, a genome-scale metabolic model of Escherichia coli ETEC H10407, version 2.01. It holds 12 reactions and 19 genes.

- 6-Phospho-D-galactose ⇌ D-Tagatose 6-phosphate in the cytosol. galactose-6-phosphate isomerase (EC 5.3.1.26), encoded by WP_000151748.1 or ETEC_RS00325. MetaNetX MNXR55526.
- D-Galactonate → 2-Dehydro-3-deoxy-D-galactonate + Water in the cytosol. galactonate dehydratase (EC 4.2.1.6), encoded by ETEC_RS21600 or ETEC_RS21600. MetaNetX MNXR2500.
- 2-Dehydro-3-deoxy-D-galactonate + ATP → 2-Dehydro-3-deoxy-D-galactonate 6-phosphate + ADP + proton in the cytosol. 2-dehydro-3-deoxygalactonokinase (EC 2.7.1.58), encoded by ETEC_RS21610 or WP_000127091.1. MetaNetX MNXR33792.
- 2-Dehydro-3-deoxy-D-galactonate 6-phosphate ⇌ Glyceraldehyde 3-phosphate + Pyruvate in the cytosol. 2-dehydro-3-deoxy-6-phosphogalactonate aldolase (EC 4.1.2.21), encoded by ETEC_RS21605 or ETEC_RS18115. MetaNetX MNXR55208.
- D-Tagatose 1,6-biphosphate ⇌ Dihydroxyacetone phosphate + Glyceraldehyde 3-phosphate in the cytosol. Tagatose-bisphosphate aldolase (EC 4.1.2.40), encoded by ETEC_RS18510. MetaNetX MNXR51075.
- 3-Ketolactose + Water ⇌ 3-Keto-beta-D-galactose + beta D-glucose in the cytosol. 3-Ketolactose galactohydrolase, encoded by ETEC_RS02165 or WP_000177907.1.
- Water + Lactose → D-Galactose + D-glucose in the cytosol. b-galactosidase (EC 3.2.1.23), encoded by (WP_000177907.1 or ETEC_RS02165) or (WP_000177907.1 or ETEC_RS02165). MetaNetX MNXR93705.
- ATP + D-Galactose → ADP + D-galactopyranose 1-phosphate + proton in the cytosol. Galactokinase (EC 2.7.1.6), encoded by ETEC_RS04175 or WP_000053415.1. MetaNetX MNXR32659.
- D-galactopyranose 1-phosphate + proton + UTP ⇌ Diphosphate + UDP-D-galactose(2-) in the cytosol. Galactose-1-Phosphate Uridylyltransferase (EC 2.7.7.10, 2.7.7.64), encoded by ETEC_RS04180 or WP_000191497.1. Rhea 14212; KEGG R00502; MetaNetX MNXR100014.
- UDPglucose ⇌ UDP-D-galactose(2-) in the cytosol. UDPglucose 4-Epimerase (EC 5.1.3.2), encoded by WP_001265438.1 or ETEC_RS04185. KEGG R00291; MetaNetX MNXR105057.
- D-galactopyranose 1-phosphate + UDPglucose ⇌ D-Glucose 1-phosphate + UDP-D-galactose(2-) in the cytosol. UDPglucose-Hexose-1-Phosphate Uridylyltransferase (EC 2.7.7.12), no gene assigned. KEGG R00955; MetaNetX MNXR105090.
- D-Glucose 1-phosphate + proton + UTP ⇌ Diphosphate + UDPglucose in the cytosol. UTP-Glucose-1-Phosphate Uridylyltransferase (EC 2.7.7.9), encoded by ETEC_RS07345 or ETEC_RS11925 or WP_000718995.1. MetaNetX MNXR69105.

Genes: ETEC_RS21610, WP_000127091.1, ETEC_RS21605, ETEC_RS18115, WP_000151748.1, ETEC_RS00325, ETEC_RS21600, ETEC_RS04175, WP_000053415.1, ETEC_RS04180, WP_000191497.1, ETEC_RS07345, ETEC_RS11925, WP_000718995.1, ETEC_RS02165, WP_000177907.1, ETEC_RS18510, WP_001265438.1, ETEC_RS04185